Phosphatidylcholine Biosynthesis PC(15:1(9Z)/20:0) (SMP0002660, PW002930)

Organism: Saccharomyces cerevisiae
Category: Metabolite Pathway / Metabolic

Reactions and transport
1. PE(15:1(9Z)/20:0) + S-Adenosylmethionine => S-Adenosylhomocysteine + Hydrogen Ion + PE-NMe(15:1(9Z)/20:0); catalysed by Phosphatidylethanolamine N-methyltransferase (CHO2); EC 2.1.1.17
2. PE-NMe(15:1(9Z)/20:0) + S-Adenosylmethionine => S-Adenosylhomocysteine + PE-NMe2(15:1(9Z)/20:0) + Hydrogen Ion; catalysed by Phosphatidyl-N-methylethanolamine N-methyltransferase (OPI3); EC 2.1.1.17,2.1.1.71
3. PE-NMe2(15:1(9Z)/20:0) + S-Adenosylmethionine => S-Adenosylhomocysteine + Hydrogen Ion + PC(15:1(9Z)/20:0); catalysed by Phosphatidyl-N-methylethanolamine N-methyltransferase (OPI3)

Proteins
Phosphatidyl-N-methylethanolamine N-methyltransferase (OPI3, P05375); Phosphatidylethanolamine N-methyltransferase (CHO2, P05374)

Metabolites
Hydrogen Ion; PC(15:1(9Z)/20:0); PE(15:1(9Z)/20:0); PE-NMe(15:1(9Z)/20:0); PE-NMe2(15:1(9Z)/20:0); S-Adenosylhomocysteine; S-Adenosylmethionine

Description
Phosphatidyl ethanolamine reacts with S-adenosylmethionine through a phosphatdylethanolamine N-methyltransferase resulting in the release of hydrogen ion and S-adenosylhomocysteine an a PE-NMe. The PE-NMe reacts with S'-adenosylmethionine through a phosphotidyl-N-methylethanolamine N-methyltransferase resulting in the release of hydrogen ion, s-adenosylhomocysteine and PE-NMe2. The PE-NMe2 reacts with s-adenosylmethionine through a phosphotidyl-N-methylethanolamine N-methyltransferase resuilting in the release of hydrogen ion, s-adenosylhomocysteine and PC

References
PMID 20656373, PMID 11115895, PMID 16246068, PMID 8585325, PMID 2445736, PMID 9169869, PMID 8840504, PMID 8641269